One subsystem of lane122s000607_bin.1.p (franciscozorrilla/soil_auxo), a genome-scale metabolic model of an organism or community that the file does not name: 16 reactions and 5 genes.
The model file names no subsystems; reactions are grouped by the subsystem or pathway that their identifiers have in BiGG, VMH, KEGG or MetaCyc, so a group may be only a fragment of its pathway.

1. Acetolactate synthase, EC 2.2.1.6
   (S)-2-Acetolactate + Thiamine diphosphate <=> Hydroxy ethyl Thiamin diphosphate + Pyruvate  (cytosol)

2. Aminopeptidase
   Gly asn L + H2O <=> L-Asparagine + Glycine  (cytosol)

3. Aminopeptidase
   Gly asp L + H2O <=> L-Aspartate + Glycine  (cytosol)

4. Aminopeptidase
   Ala L asp L + H2O <=> L-Alanine + L-Aspartate  (cytosol)

5. L-alanine dehydrogenase, EC 1.4.1.1
   L-Alanine + H2O + NAD+ => H+ + NADH + Ammonium + Pyruvate  (cytosol)
   Genes: NODE_907_length_2826_cov_1_416879_3

6. Aminopeptidase
   H2O + H+ + Met L ala L C8H16N2O3S <=> L-Alanine + L-Methionine  (cytosol)

7. Aminopeptidase
   Ala L glu L + H2O <=> L-Alanine + L-Glutamate  (cytosol)

8. Aminopeptidase
   Gly glu L + H2O <=> L-Glutamate + Glycine  (cytosol)

9. Ornithine transacetylase, EC 2.3.1.35
   N2-Acetyl-L-ornithine + L-Glutamate <=> N-Acetyl-L-glutamate + Ornithine  (cytosol)
   Genes: NODE_337_length_4680_cov_2_353031_3

10. Aminopeptidase
   Gly pro L C7H12N2O3 + H2O => Glycine + H+ + L-Proline  (cytosol)

11. Pyridoxal-5-phosphate synthase
   Glyceraldehyde 3-phosphate + L-Glutamine + Alpha-D-Ribose 5-phosphate => L-Glutamate + 3 H2O + H+ + Phosphate + Pyridoxal 5'-phosphate  (cytosol)
   Genes: NODE_356_length_4595_cov_2_273130_3 or (NODE_356_length_4595_cov_2_273130_3 and NODE_356_length_4595_cov_2_273130_4)

12. 3-phosphoshikimate 1-carboxyvinyltransferase
   Phosphoenolpyruvate + Shikimate 5-phosphate <=> 5-O-(1-Carboxyvinyl)-3-phosphoshikimate + Phosphate  (cytosol)

13. Chorismate synthase
   5-O-(1-Carboxyvinyl)-3-phosphoshikimate => Chorismate + Phosphate  (cytosol)

14. Phosphoserine phosphatase (L-serine)
   H2O + O-Phospho-L-serine => Phosphate + L-Serine  (cytosol)

15. PUTA3, EC 1.2.1.88, 1.5.1.12
   L-Glutamate 5-semialdehyde + H2O + NAD+ => L-Glutamate + 2 H+ + NADH  (cytosol)
   Genes: NODE_826_length_2993_cov_0_963306_4

16. Phenylpyruvate oxidation chemical
   O2 + Phenylpyruvate => Benzaldehyde + H+ + Oxalate  (cytosol)

Subsystem: Amino Acid Metabolism